One subsystem of iCN718 strain model 509173.8, a genome-scale metabolic model of Acinetobacter baumannii strain 509173.8: 8 reactions and 10 genes.

- L-Alanine + ATP C10H12N5O13P3 + TRNA(Ala) <=> L-Alanyl-tRNA(Ala) + AMP C10H12N5O7P + Diphosphate in the cytosol. Alanyl-tRNA synthetase (EC 6.1.1.7), encoded by ABAYE2595.
- D-Aspartate <=> L-Aspartate in the cytosol. Aspartate racemase (EC 5.1.1.13), encoded by ABAYE1354.
- 2-Oxoglutarate + L-Aspartate <=> L-Glutamate + Oxaloacetate in the cytosol. Aspartate transaminase (EC 2.6.1.1), encoded by ABAYE0951.
- L-Aspartyl-tRNA(Asn) + ATP C10H12N5O13P3 + L-Glutamine + H2O <=> ADP C10H12N5O10P2 + L-Asparaginyl-tRNA(Asn) + L-Glutamate + H+ + Phosphate in the cytosol. Aspartyl-tRNA(Asn) amidotransferase (EC 6.3.5.6), encoded by gatB [ABAYE0697] and ABAYE0698 and ABAYE0699.
- L-Aspartate + ATP C10H12N5O13P3 + TRNA(Asp) => AMP C10H12N5O7P + L-Aspartyl-tRNA(Asp) + Diphosphate in the cytosol. Aspartyl-tRNA synthetase (EC 6.1.1.12, 6.1.1.23), encoded by ABAYE0588.
- L-Aspartate + ATP C10H12N5O13P3 + L-Glutamine + H2O => AMP C10H12N5O7P + L-Asparagine + L-Glutamate + H+ + Diphosphate in the cytosol. Asparagine synthase (glutamine-hydrolysing) (EC 6.3.5.4), no gene assigned.
- L-Asparagine + H2O => L-Aspartate + Ammonium in the cytosol. L-asparaginase (EC 3.5.1.1, 3.5.1.38, 3.5.5.4), encoded by ABAYE3351 or ABAYE2188.
- L-Carnosine + H2O => Beta-Alanine + L-Histidine in the cytosol. Nalpha-(beta-alanyl)-L-histidine hydrolase IR, encoded by ABAYE1209.

Subsystem: Alanine and aspartate metabolism